One subsystem of Clostridium_sp_M62 (aitorres2/Analysis-of-Metabolic-Interactions-in-a-Synthetic-Consortium-Including-Butyrogenic-Gut-Microbes), a genome-scale metabolic model of an organism or community that the file does not name: 4 reactions and 1 gene.

reaction | equation | compartment | EC | gene rule | PMID
D-glucose-6-phosphate aldose-ketose-isomerase | D-glucose-6-phosphate <-> D-fructose-6-phosphate | cytosol | 5.3.1.9 | contig_16_209259_207955 | -
beta-D-Glucose 6-phosphate ketol-isomerase | beta-D-Glucose 6-phosphate <-> D-fructose-6-phosphate | cytosol | 5.3.1.9 | contig_16_209259_207955 | -
alpha-D-Glucose 6-phosphate ketol-isomerase | D-glucose-6-phosphate <-> beta-D-Glucose 6-phosphate | cytosol | 5.3.1.9 | contig_16_209259_207955 | -
alpha-D-Glucose 6-phosphate ketol-isomerase | 6-O-phosphonato-alpha-D-glucopyranose <-> 6-O-phosphonato-beta-D-fructofuranose | cytosol | 5.3.1.9 | contig_16_209259_207955 | -

Subsystem: sucrose biosynthesis III